Transport, Outer Membrane in Lachnospira multipara ATCC 19207
Subsystem of EMBL GEMs Lachnospira multipara ATCC 19207, a genome-scale metabolic model of Lachnospira multipara ATCC 19207. It holds 6 reactions and 2 genes.
The model file names no subsystems; reactions are grouped by the subsystem or pathway that their identifiers have in BiGG, VMH, KEGG or MetaCyc, so a group may be only a fragment of its pathway.

1. 3,4DHBZt2
   3,4-Dihydroxybenzoate [extracellular space] <-> 3,4-Dihydroxybenzoate [periplasm]

2. Guanine transport via diffusion (extracellular to periplasm)
   Guanine [extracellular space] <-> Guanine [periplasm]
   Genes: WP_027431350.1

3. 4-hydroxyphenylacetate transport via diffusion (extracellular to periplasm)
   4-Hydroxyphenylacetate [extracellular space] <-> 4-Hydroxyphenylacetate [periplasm]
   Genes: WP_027430210.1

4. Nitrogen exchange, diffusion (extra-organism to periplasm)
   Nitrogen [extracellular space] <-> Nitrogen [periplasm]
   Genes: WP_027431350.1

5. Oxalate:Formate antiporter (extracellular to periplasm)
   Oxalate [extracellular space] <-> Oxalate [periplasm]
   Genes: WP_027431350.1

6. Toluene  outer membrane porin transport
   Toluene [extracellular space] <-> Toluene [periplasm]
   Genes: WP_027431350.1

Genes: WP_027431350.1, WP_027430210.1